One subsystem of filtered-Reactions.tbl (DriesClose/Validation-PaRMMoSaHN), a genome-scale metabolic model of an organism or community that the file does not name: 11 reactions and 2 genes.

1. Adenosine:phosphate alpha-D-ribosyltransferase, EC 2.4.2.1
   Phosphate + Adenosine <=> Adenine + Ribose 1-phosphate  (cytosol)
   Genes: KDHFCO_08290

2. Deoxyadenosine:orthophosphate ribosyltransferase, EC 2.4.2.1
   Phosphate + Deoxyadenosine <=> Adenine + deoxyribose-1-phosphate  (cytosol)
   Genes: KDHFCO_08290

3. Deoxyguanosine:orthophosphate ribosyltransferase, EC 2.4.2.2, 2.4.2.4
   Phosphate + Deoxyguanosine <=> Guanine + deoxyribose-1-phosphate  (cytosol)
   Genes: KDHFCO_05560 or KDHFCO_08290

4. guanosine:phosphate alpha-D-ribosyltransferase, EC 2.4.2.1
   Phosphate + Guanosine <=> Ribose 1-phosphate + Guanine  (cytosol)
   Genes: KDHFCO_08290

5. inosine:phosphate alpha-D-ribosyltransferase, EC 2.4.2.1
   Phosphate + Inosine <=> Ribose 1-phosphate + HYXN  (cytosol)
   Genes: KDHFCO_08290

6. Deoxyinosine:orthophosphate ribosyltransferase, EC 2.4.2.2, 2.4.2.4
   Phosphate + Deoxyinosine <=> HYXN + deoxyribose-1-phosphate  (cytosol)
   Genes: KDHFCO_05560 or KDHFCO_08290

7. deoxyuridine:orthophosphate 2-deoxy-D-ribosyltransferase, EC 2.4.2.2, 2.4.2.4
   Phosphate + Deoxyuridine <=> Uracil + deoxyribose-1-phosphate  (cytosol)
   Genes: KDHFCO_05560 or KDHFCO_08290

8. purine-nucleoside:phosphate ribosyltransferase, EC 2.4.2.1
   Phosphate + Nebularine <=> Ribose 1-phosphate + Purine  (cytosol)
   Genes: KDHFCO_08290

9. N-Ribosylnicotinamide:orthophosphate ribosyltransferase, EC 2.4.2.1
   Phosphate + N-Ribosylnicotinamide => H+ + Ribose 1-phosphate + Nicotinamide  (cytosol)
   Genes: KDHFCO_08290

10. Nicotinate D-ribonucleoside:orthophosphate ribosyltransferase, EC 2.4.2.1
   Phosphate + Nicotinate D-ribonucleoside => H+ + Ribose 1-phosphate + Niacin  (cytosol)
   Genes: KDHFCO_08290

11. Xanthosine:orthophosphate ribosyltransferase, EC 2.4.2.1
   Phosphate + Xanthosine => Ribose 1-phosphate + XAN  (cytosol)
   Genes: KDHFCO_08290

Subsystem: arsenic detoxification (mammals)